SRR9219816.asm1 (Gibbons-Lab/2021_microbiome_course_data): Nucleotide Metabolism
Organism: an organism or community that the file does not name
50 reactions and 21 genes.
The model file names no subsystems; reactions are grouped by the subsystem or pathway that their identifiers have in BiGG, VMH, KEGG or MetaCyc, so a group may be only a fragment of its pathway.

1. Adenylate kinase (Inorganic triphosphate) (ADK2), EC 2.7.4.3
   AMP + Inorganic triphosphate <=> ADP + Diphosphate  (cytosol)
   Genes: k141_15_239

2. Adenylate kinase (Inorganic triphosphate) (ADK2_1)
   AMP + Inorganic triphosphate <=> ADP + Diphosphate  (cytosol)
   Genes: k141_15_239

3. ADPribose diphosphatase (ADPRDP_1)
   ADPribose + H2O => AMP + Alpha-D-Ribose 5-phosphate + 2 H+  (cytosol)
   Genes: k141_18_66

4. NCAIR synthetase and NCAIR mutase (AIRC4)
   5-amino-1-(5-phospho-D-ribosyl)imidazole + ATP + Bicarbonate => 5-amino-1-(5-phospho-D-ribosyl)imidazole-4-carboxylate + ADP + H+ + Phosphate  (cytosol)
   Genes: k141_44_30 and k141_44_31

5. ATP pyridoxal 5'-phosphotransferase (ATPX5P)
   ATP + Pyridoxamine => ADP + Pyridoxamine 5'-phosphate + H+  (cytosol)
   Genes: k141_35_8

6. Carbamate kinase (CBMKr2)
   ATP + CO2 + Ammonium => ADP + Carbamoyl phosphate + 2 H+  (cytosol)
   Genes: k141_42_50

7. Aspartate carbamoyltransferase (ASPCT_2)
   L-Aspartate + Carbamoyl phosphate => N-Carbamoyl-L-aspartate + H+ + Phosphate  (cytosol)
   Genes: k141_25_85

8. DTTP cytidine 5'-phosphotransferase (CDDTPP)
   Cytidine + DTTP <=> CMP + DTDP + H+  (cytosol)
   Genes: k141_15_139

9. NAD kinase dTTP (NADKd)
   DTTP + NAD+ <=> DTDP + NADP+ + H+  (cytosol)
   Genes: k141_45_45

10. CMP deaminase (CMPDAi), EC 3.5.4.12
   CMP + H2O + H+ => Ammonium + UMP  (cytosol)
   Genes: k141_13_13

11. CTP synthase  NH3 (CTPS1), EC 6.3.4.2
   ATP + Ammonium + UTP => ADP + CTP + 2 H+ + Phosphate  (cytosol)
   Genes: k141_23_12

12. Cytidine kinase (ATP) (CYTDK1_1)
   ATP + Cytidine => ADP + CMP + H+  (cytosol)
   Genes: k141_15_139

13. Cytidine kinase (GTP) (CYTDK2_1)
   Cytidine + GTP => CMP + GDP + H+  (cytosol)
   Genes: k141_15_139

14. Cytidylate kinase (dCMP,dGTP) (CYTK11_1)
   Cytidine + DGTP <=> CMP + DGDP + H+  (cytosol)
   Genes: k141_15_139

15. DATP cytidine 5'-phosphotransferase (DACTPP)
   Cytidine + DATP => CMP + DADP + H+  (cytosol)
   Genes: k141_15_139

16. Deoxyadenosine kinase (DADNK_1)
   ATP + Deoxyadenosine => ADP + DAMP + H+  (cytosol)
   Genes: k141_15_86

17. DATP uridine 5'-phosphotransferase (DAUPP)
   DATP + Uridine => DADP + UMP + H+  (cytosol)
   Genes: k141_15_139

18. DCTP cytidine 5'-phosphotransferase (DCPP)
   Cytidine + DCTP => CMP + DCDP + H+  (cytosol)
   Genes: k141_15_139

19. ATP deoxyguanosine 5'-phosphotransferase (DGNSK_1)
   ATP + Deoxyguanosine => ADP + DGMP + H+  (cytosol)
   Genes: k141_15_86

20. DGTP uridine 5'-phosphotransferase (DGUPP)
   DGTP + Uridine => DGDP + UMP + H+  (cytosol)
   Genes: k141_15_139

21. Dihydoorotic acid dehydrogenase NAD (DHORD6)
   (S)-Dihydroorotate + NAD+ => H+ + NADH + Orotate  (cytosol)
   Genes: k141_25_89 and k141_25_90

22. Deoxyribokinase (DRBK_1)
   ATP + Deoxyribose => 2-Deoxy-D-ribose 5-phosphate + ADP + H+  (cytosol)
   Genes: k141_16_161

23. DTTP uridine 5'-phosphotransferase (DTUPP)
   DTTP + Uridine => DTDP + UMP + H+  (cytosol)
   Genes: k141_15_139

24. DUTP cytidine 5'-phosphotransferase (DUCYTP)
   Cytidine + DUTP => CMP + DUDP + H+  (cytosol)
   Genes: k141_15_139

25. Deoxyuridine phosphorylase (DURIPP_1)
   Deoxyuridine + Phosphate <=> 2-Deoxy-D-ribose 1-phosphate + Uracil  (cytosol)
   Genes: k141_15_277 or k141_15_286

26. Purine-nucleoside phosphorylase (Deoxyadenosine) (PUNP2_1)
   Deoxyadenosine + Phosphate <=> 2-Deoxy-D-ribose 1-phosphate + Adenine  (cytosol)
   Genes: k141_15_277

27. Purine-nucleoside phosphorylase (Deoxyguanosine) (PUNP4_1)
   Deoxyguanosine + Phosphate <=> 2-Deoxy-D-ribose 1-phosphate + Guanine  (cytosol)
   Genes: k141_15_277

28. Purine-nucleoside phosphorylase (Deoxyinosine) (PUNP6_1)
   Deoxyinosine + Phosphate <=> 2-Deoxy-D-ribose 1-phosphate + Hypoxanthine  (cytosol)
   Genes: k141_15_277

29. Purine-nucleoside phosphorylase (Inosine) (PUNP5_1)
   Inosine + Phosphate <=> Hypoxanthine + Alpha-D-Ribose 1-phosphate  (cytosol)
   Genes: k141_15_277

30. Purine-nucleoside phosphorylase (Adenosine) (PUNP1_1)
   Adenosine + Phosphate <=> Adenine + Alpha-D-Ribose 1-phosphate  (cytosol)
   Genes: k141_15_277

31. Purine-nucleoside phosphorylase (Xanthosine) (PUNP7_1)
   Phosphate + Xanthosine <=> Alpha-D-Ribose 1-phosphate + Xanthine  (cytosol)
   Genes: k141_15_277

32. Pyrimidine-nucleoside phosphorylase (cytosine) (PYNP1_1)
   Cytidine + Phosphate <=> Cytosine + Alpha-D-Ribose 1-phosphate  (cytosol)
   Genes: k141_15_286

33. DUTP uridine 5'-phosphotransferase (DUUPP)
   DUTP + Uridine => DUDP + UMP + H+  (cytosol)
   Genes: k141_15_139

34. Glutamyl-tRNA synthetase (GLUTRS_3)
   ATP + L-Glutamate + TRNA (Glu) => AMP + L-Glutamyl-tRNA(Glu) + Diphosphate  (cytosol)
   Genes: k141_43_65

35. 5-Methylcytosine aminohydrolase (MCSNAH), EC 3.5.4.1
   5-Methylcytosine + H2O + H+ => Ammonium + Thymine  (cytosol)
   Genes: k141_11_63

36. Nucleoside triphosphate pyrophosphorylase (ditp) (NTPP10_1)
   DITP(4-) + H2O => DIMP C10H12N4O7P + Diphosphate + H+  (cytosol)
   Genes: k141_25_23

37. Nucleoside triphosphate pyrophosphorylase (xtp) (NTPP11_1)
   H2O + XTP => Diphosphate + Xanthosine 5'-phosphate + H+  (cytosol)
   Genes: k141_25_23

38. Nucleoside triphosphate pyrophosphorylase (dgtp) (NTPP1_1)
   DGTP + H2O => DGMP + Diphosphate + H+  (cytosol)
   Genes: k141_25_23

39. Nucleoside triphosphate pyrophosphorylase (gtp) (NTPP2_1)
   GTP + H2O => GMP + Diphosphate + H+  (cytosol)
   Genes: k141_25_23

40. Nucleoside triphosphate pyrophosphorylase (utp) (NTPP8_1)
   H2O + UTP => Diphosphate + UMP + H+  (cytosol)
   Genes: k141_25_23

41. Nucleoside triphosphate pyrophosphorylase (itp) (NTPP9_1)
   H2O + ITP => IMP + Diphosphate + H+  (cytosol)
   Genes: k141_25_23

42. Purine-nucleoside phosphorylase (Guanosine) (PUNP3_1)
   Guanosine + Phosphate => Guanine + Alpha-D-Ribose 1-phosphate  (cytosol)
   Genes: k141_15_277

43. Pyrimidine-nucleoside phosphorylase (uracil) (PYNP2r_1)
   Phosphate + Uridine => Alpha-D-Ribose 1-phosphate + Uracil  (cytosol)
   Genes: k141_15_286

44. UTP cytidine 5'-phosphotransferase (UCPP)
   Cytidine + UTP => CMP + UDP + H+  (cytosol)
   Genes: k141_15_139

45. DCTP uridine 5'-phosphotransferase (UDCTPP)
   DCTP + Uridine => DCDP + UMP + H+  (cytosol)
   Genes: k141_15_139

46. UTP uridine 5'-phosphotransferase (UDUPP)
   Uridine + UTP => UDP + UMP + H+  (cytosol)
   Genes: k141_15_139

47. Uridine kinase (ATP:Uridine) (URIK1_1)
   ATP + Uridine => ADP + UMP + H+  (cytosol)
   Genes: k141_15_139

48. Uridine kinase (GTP:Uridine) (URIK2_1)
   GTP + Uridine => GDP + UMP + H+  (cytosol)
   Genes: k141_15_139

49. Uridine kinase (ITP:Uridine) (URIK3_1)
   ITP + Uridine => IDP + UMP + H+  (cytosol)
   Genes: k141_15_139

50. ITP cytidine 5'-phosphotransferase (UUPP)
   Cytidine + ITP => CMP + IDP + H+  (cytosol)
   Genes: k141_35_82